One subsystem of AGORA2 Escherichia coli 5 0588, a genome-scale metabolic model of Escherichia coli 5 0588, version 2.01: 3 reactions and 1 gene.

reaction | equation | compartment | EC | gene rule | PMID
3-fluorocyclohexadiene-cis,cis-1,2-diol-1-carboxylate:NAD+oxidoreductase (decarboxylating) | 3-Fluorocyclohexadiene-cis,cis-1,2-diol-1-carboxylate + Nicotinamide adenine dinucleotide => 3-Fluorocatechol + Carbon dioxide + Nicotinamide adenine dinucleotide - reduced | cytosol | - | WP_000347664.1 | -
4-fluorocyclohexadiene-cis,cis-1,2-diol-1-carboxylate:NAD+oxidoreductase (decarboxylating) | 4-Fluorocyclohexadiene-cis,cis-1,2-diol-1-carboxylate + Nicotinamide adenine dinucleotide <=> 4-Fluorocatechol + Carbon dioxide + Nicotinamide adenine dinucleotide - reduced | cytosol | - | WP_000347664.1 | -
5-Fluorocyclohexadiene-cis,cis-1,2-diol-1-carboxylate:NAD+oxidoreductase (decarboxylating) | 5-Fluorocyclohexadiene-cis,cis-1,2-diol-1-carboxylate + Nicotinamide adenine dinucleotide <=> 4-Fluorocatechol + Carbon dioxide + Nicotinamide adenine dinucleotide - reduced | cytosol | - | WP_000347664.1 | -

Subsystem: Fluorobenzoate degradation